One subsystem of 59842.0 (lanl/friendlyNets), a genome-scale metabolic model of Paenibacillus chondroitinus: 7 reactions and 37 genes.
The model file names no subsystems; reactions are grouped by the subsystem or pathway that their identifiers have in BiGG, VMH, KEGG or MetaCyc, so a group may be only a fragment of its pathway.

- Glucose-1-phosphate + TTP -> PPi + dTDPglucose in the cytosol. dTTP:alpha-D-glucose-1-phosphate thymidylyltransferase (EC 2.7.7.24), encoded by WP_127456605.1 or WP_127457263.1.
- dTDPglucose -> H2O + dTDP-4-oxo-6-deoxy-D-glucose in the cytosol. dTDPglucose 4,6-hydro-lyase (EC 4.2.1.46), encoded by WP_127457262.1 or WP_246069229.1 or WP_127456218.1.
- dTDP-4-oxo-6-deoxy-D-glucose <-> dTDP-4-oxo-L-rhamnose in the cytosol. dTDP-4-dehydro-6-deoxy-D-glucose 3,5-epimerase (EC 5.1.3.13), encoded by WP_127457291.1 or WP_127456607.1 or WP_174806715.1.
- dTDP-rhamnose + NADP <-> NADPH + H+ + dTDP-4-oxo-L-rhamnose in the cytosol. dTDP-6-deoxy-L-mannose:NADP+ 4-oxidoreductase (EC 1.1.1.133), encoded by WP_127457261.1 or WP_127456585.1 or WP_127456609.1.
- Inositol 3-phosphate + H2O -> Phosphate + L-Inositol in the cytosol. 1D-myo-Inositol 3-phosphate phosphohydrolase (EC 3.1.3.25), encoded by WP_127456362.1 or WP_127455091.1.
- NAD + L-Inositol <-> 2-Inosose + NADH + H+ in the cytosol. myo-Inositol:NAD+ 2-oxidoreductase (EC 1.1.1.18), encoded by WP_127453143.1 or WP_127456636.1 or WP_127454344.1 or WP_127449570.1 or WP_127451770.1 or WP_127455406.1 or WP_127449494.1 or WP_127457837.1 or WP_127449213.1 or WP_127449496.1 or WP_127458201.1 or WP_127452461.1 or WP_127449760.1 or WP_127450165.1 or WP_127457432.1 or WP_127450159.1 or WP_127455407.1 or WP_127456765.1 or WP_127457476.1 or WP_127456421.1 or WP_127450225.1.
- ATP + D-Glucose -> ADP + H+ + D-glucose-6-phosphate in the cytosol. ATP:D-glucose 6-phosphotransferase (EC 2.7.1.1, 2.7.1.2), encoded by WP_127458364.1 or WP_127450060.1 or WP_127450862.1.

Genes: WP_127457291.1, WP_127456607.1, WP_174806715.1, WP_127457262.1, WP_246069229.1, WP_127456218.1, WP_127453143.1, WP_127456636.1, WP_127454344.1, WP_127449570.1, WP_127451770.1, WP_127455406.1, WP_127449494.1, WP_127457837.1, WP_127449213.1, WP_127449496.1, WP_127458201.1, WP_127452461.1, WP_127449760.1, WP_127450165.1, WP_127457432.1, WP_127450159.1, WP_127455407.1, WP_127456765.1, WP_127457476.1, WP_127456421.1, WP_127450225.1, WP_127456605.1, WP_127457263.1, WP_127456362.1, WP_127455091.1, WP_127458364.1, WP_127450060.1, WP_127450862.1, WP_127457261.1, WP_127456585.1, WP_127456609.1

Subsystem: Streptomycin biosynthesis